One carbon pool by folate in Janibacter terrae
Subsystem of 103817.8 (emmamglass/ProbioticsAndWomensHealth), a genome-scale metabolic model of Janibacter terrae. It holds 15 reactions and 16 genes.
The model file names no subsystems; reactions are grouped by the subsystem or pathway that their identifiers have in BiGG, VMH, KEGG or MetaCyc, so a group may be only a fragment of its pathway.
Identifiers like jte:ASJ30_02100 are KEGG genes, often of other species, which seem to stand in for this genome's matching genes.

reaction | equation | compartment | EC | gene rule | PMID
5-Formyltetrahydrofolate Cyclo-Ligase | 5-Formyltetrahydrofolate + ATP → 5-10-Methenyltetrahydrofolate + ADP + Phosphate | cytosol | 6.3.3.2 | jte:ASJ30_02100 or thef:E1B22_06155 | -
Methenyltetrahydrofolate Cyclohydrolase | H+ + 10-Formyltetrahydrofolate ⇌ H2O + 5-10-Methenyltetrahydrofolate | cytosol | 3.5.4.9 | jte:ASJ30_11705 | -
Methylenetetrahydrofolate Dehydrogenase (Nadp+) | NADPH + 5-10-Methenyltetrahydrofolate ⇌ NADP + 5-10-Methylenetetrahydrofolate | cytosol | 1.5.1.5 | jte:ASJ30_11705 | -
5-Methyltetrahydrofolate:Nad+ Oxidoreductase | NADH + H+ + 5-10-Methylenetetrahydrofolate ⇌ NAD + 5-Methyltetrahydrofolate | cytosol | 1.5.1.20 | cfp:CR44_04450 or bbar:RHAL1_02630 | -
5,10-methylenetetrahydrofolate reductase (FADH)-(NADP) | NADPH + H+ + 5-10-Methylenetetrahydrofolate ⇌ NADP + 5-Methyltetrahydrofolate | cytosol | 1.5.1.20 | cfp:CR44_04450 or bbar:RHAL1_02630 | -
N2-Formyl-N1-(5-phospho-D-ribosyl)glycinamide formyltransferase | N-Formyl-GAR + 2 H+ + Tetrahydrofolate ⇌ GAR + H2O + 5-10-Methenyltetrahydrofolate | cytosol | 2.1.2.2 | spha:D3Y57_18380 or jte:ASJ30_11720 | -
RXN-6321 | H+ + 5-Formyltetrahydrofolate → H2O + 5-10-Methenyltetrahydrofolate | cytosol | 2.1.2.10 | naj:B1756_10535 or jte:ASJ30_06435 or noh:G5V57_22960 | -
5,6,7,8-Tetrahydrofolate:Nadp+ Oxidoreductase | Folate + 2 NADPH + 2 H+ ⇌ 2 NADP + Tetrahydrofolate | cytosol | 1.5.1.3 | jli:EXU32_04360 or hae:halTADL_2683 | -
5,6,7,8-tetrahydrofolate:NADP+ oxidoreductase | NADP + Tetrahydrofolate ⇌ NADPH + H+ + Dihydrofolate | cytosol | 1.5.1.3 | jli:EXU32_04360 or hae:halTADL_2683 | -
Dihydrofolate:NAD+ oxidoreductase | Dihydrofolate + NAD ⇌ NADH + H+ + Folate | cytosol | 1.5.1.3 | jli:EXU32_04360 or hae:halTADL_2683 | -
5,6,7,8-Tetrahydrofolate:NAD+ oxidoreductase | 2 NAD + Tetrahydrofolate ⇌ 2 NADH + 2 H+ + Folate | cytosol | 1.5.1.3 | jli:EXU32_04360 or hae:halTADL_2683 | -
Dihydrofolate:NADP+ oxidoreductase | NADP + Dihydrofolate ⇌ NADPH + H+ + Folate | cytosol | 1.5.1.3 | jli:EXU32_04360 or hae:halTADL_2683 | -
5,6,7,8-Tetrahydrofolate:NAD+ oxidoreductase | NADH + H+ + Dihydrofolate ⇌ NAD + Tetrahydrofolate | cytosol | 1.5.1.3 | jli:EXU32_04360 or hae:halTADL_2683 | -
Formate--Tetrahydrofolate Ligase | ATP + Formate + Tetrahydrofolate ⇌ 10-Formyltetrahydrofolate + ADP + Phosphate | cytosol | 6.3.4.3 | dpt:Deipr_2145 | -
10-Formyltetrahydrofolate:L-methionyl-tRNA N-formyltransferase | L-Methionyl-tRNA + 10-Formyltetrahydrofolate ⇌ N-Formylmethionyl-tRNA + H+ + Tetrahydrofolate | cytosol | 2.1.2.9 | jte:ASJ30_08655 or tmr:Tmar_0918 or pol:Bpro_4173 | -